filtered-Reactions.tbl (DriesClose/Validation-PaRMMoSaHN): formaldehyde assimilation II (assimilatory RuMP Cycle)
Organism: an organism or community that the file does not name
31 reactions and 9 genes.

- ATP + D-fructose-6-phosphate -> H+ + ADP + D-fructose-1,6-bisphosphate in the cytosol. ATP:D-fructose-6-phosphate 1-phosphotransferase (EC 2.7.1.11), encoded by HFBJIN_05430 or HFBJIN_24675.
- D-fructose-1,6-bisphosphate <-> Glycerone-phosphate + Glyceraldehyde3-phosphate in the cytosol. D-fructose-1,6-bisphosphate D-glyceraldehyde-3-phosphate-lyase (glycerone-phosphate-forming) (EC 4.1.2.13, 4.1.2.7), encoded by HFBJIN_09820.
- Sedoheptulose 1,7-bisphosphate <-> Glycerone-phosphate + D-Erythrose4-phosphate in the cytosol. Sedoheptulose 1,7-bisphosphate D-glyceraldehyde-3-phosphate-lyase (EC 4.1.2.13, 4.1.2.7), encoded by HFBJIN_09820.
- D-fructose-1-phosphate <-> Glycerone-phosphate + D-Glyceraldehyde in the cytosol. D-Fructose 1-phosphate D-glyceraldehyde-3-phosphate-lyase (EC 4.1.2.13, 4.1.2.7), encoded by HFBJIN_09820.
- 1,6-di-O-phosphonato-beta-D-fructofuranose <-> Glycerone-phosphate + Glyceraldehyde3-phosphate in the cytosol. beta-D-fructose-1,6-bisphosphate D-glyceraldehyde-3-phosphate-lyase (glycerone-phosphate-forming) (EC 4.1.2.13, 4.1.2.7), encoded by HFBJIN_09820.
- D-fructose-6-phosphate + Glyceraldehyde3-phosphate <-> D-Xylulose5-phosphate + D-Erythrose4-phosphate in the cytosol. D-Fructose 6-phosphate:D-glyceraldehyde-3-phosphate glycolaldehyde transferase (EC 2.2.1.1), encoded by HFBJIN_12430 or HFBJIN_22695 or HFBJIN_23575.
- D-Ribulose5-phosphate <-> D-Xylulose5-phosphate in the cytosol. D-Ribulose-5-phosphate 3-epimerase (EC 5.1.3.1), encoded by HFBJIN_03000 or HFBJIN_06495.
- Glyceraldehyde3-phosphate + Sedoheptulose7-phosphate <-> ribose-5-phosphate + D-Xylulose5-phosphate in the cytosol. Sedoheptulose-7-phosphate:D-glyceraldehyde-3-phosphate glycolaldehyde transferase (EC 2.2.1.1), encoded by HFBJIN_12430 or HFBJIN_22695 or HFBJIN_23575.
- ribose-5-phosphate + Aminofructose 6-phosphate <-> Sedoheptulose7-phosphate + Iminoerythrose 4-phosphate in the cytosol. sedoheptulose-7-phosphate:D-glyceraldehyde-3-phosphate glycolaldehydetransferase (EC 2.2.1.1), encoded by HFBJIN_12430 or HFBJIN_22695 or HFBJIN_23575.
- ATP + Sedoheptulose7-phosphate -> H+ + ADP + Sedoheptulose 1,7-bisphosphate in the cytosol. ATP:Sedoheptulose 7-phosphate 1-phosphotransferase (EC 2.7.1.11), encoded by HFBJIN_05430 or HFBJIN_24675.
- CTP + Sedoheptulose7-phosphate -> H+ + CDP + Sedoheptulose 1,7-bisphosphate in the cytosol. CTP:Sedoheptulose 7-phosphate 1-phosphotransferase (EC 2.7.1.11), encoded by HFBJIN_05430 or HFBJIN_24675.
- UTP + Sedoheptulose7-phosphate -> H+ + UDP + Sedoheptulose 1,7-bisphosphate in the cytosol. UTP:Sedoheptulose 7-phosphate 1-phosphotransferase (EC 2.7.1.11), encoded by HFBJIN_05430 or HFBJIN_24675.
- ITP + Sedoheptulose7-phosphate -> H+ + IDP + Sedoheptulose 1,7-bisphosphate in the cytosol. ITP:Sedoheptulose 7-phosphate 1-phosphotransferase (EC 2.7.1.11), encoded by HFBJIN_05430 or HFBJIN_24675.
- TPP + Sedoheptulose7-phosphate <-> ribose-5-phosphate + 2-(1,2-Dihydroxyethyl)-TPP in the cytosol. D-Sedoheptulose-7-phosphate:thiamin diphosphate glycolaldehydetransferase (EC 2.2.1.1), encoded by HFBJIN_12430 or HFBJIN_22695 or HFBJIN_23575.
- TPP + D-Xylulose5-phosphate <-> Glyceraldehyde3-phosphate + 2-(1,2-Dihydroxyethyl)-TPP in the cytosol. D-xylulose-5-phosphate:thiamin diphosphate glycolaldehydetransferase (EC 2.2.1.1), encoded by HFBJIN_12430 or HFBJIN_22695 or HFBJIN_23575.
- Glyceraldehyde3-phosphate + Sedoheptulose7-phosphate <-> D-Xylulose5-phosphate + alpha-D-Ribose 5-phosphate in the cytosol. Sedoheptulose-7-phosphate:D-glyceraldehyde-3-phosphate glycolaldehyde transferase (EC 2.2.1.1), encoded by HFBJIN_12430 or HFBJIN_22695 or HFBJIN_23575.
- Glyceraldehyde3-phosphate + 6-O-phosphonato-beta-D-fructofuranose <-> D-Xylulose5-phosphate + D-Erythrose4-phosphate in the cytosol. beta-D-Fructose 6-phosphate:D-glyceraldehyde-3-phosphate glycolaldehyde transferase (EC 2.2.1.1), encoded by HFBJIN_12430 or HFBJIN_22695 or HFBJIN_23575.
- Aminofructose 6-phosphate + alpha-D-Ribose 5-phosphate <-> Sedoheptulose7-phosphate + Iminoerythrose 4-phosphate in the cytosol. sedoheptulose-7-phosphate:D-glyceraldehyde-3-phosphate glycolaldehydetransferase (EC 2.2.1.1), encoded by HFBJIN_12430 or HFBJIN_22695 or HFBJIN_23575.
- TPP + Sedoheptulose7-phosphate <-> 2-(1,2-Dihydroxyethyl)-TPP + alpha-D-Ribose 5-phosphate in the cytosol. D-Sedoheptulose-7-phosphate:thiamin diphosphate glycolaldehydetransferase (EC 2.2.1.1), encoded by HFBJIN_12430 or HFBJIN_22695 or HFBJIN_23575.
- CTP + D-fructose-6-phosphate -> H+ + CDP + D-fructose-1,6-bisphosphate in the cytosol. CTP:D-fructose-6-phosphate 1-phosphotransferase (EC 2.7.1.11), encoded by HFBJIN_05430 or HFBJIN_24675.
- UTP + D-fructose-6-phosphate -> H+ + UDP + D-fructose-1,6-bisphosphate in the cytosol. UTP:D-fructose-6-phosphate 1-phosphotransferase (EC 2.7.1.11), encoded by HFBJIN_05430 or HFBJIN_24675.
- ITP + D-fructose-6-phosphate -> H+ + IDP + D-fructose-1,6-bisphosphate in the cytosol. ITP:D-fructose-6-phosphate 1-phosphotransferase (EC 2.7.1.11), encoded by HFBJIN_05430 or HFBJIN_24675.
- ATP + D-Tagatose 6-phosphate -> H+ + ADP + D-Tagatose 1,6-biphosphate in the cytosol. ATP:D-tagatose-6-phosphate 1-phosphotransferase (EC 2.7.1.11), encoded by HFBJIN_05430 or HFBJIN_09520 or HFBJIN_24675.
- CTP + D-Tagatose 6-phosphate -> H+ + CDP + D-Tagatose 1,6-biphosphate in the cytosol. CTP:D-Tagatose 6-phosphate 1-phosphotransferase (EC 2.7.1.11), encoded by HFBJIN_05430 or HFBJIN_24675.
- UTP + D-Tagatose 6-phosphate -> H+ + UDP + D-Tagatose 1,6-biphosphate in the cytosol. UTP:D-Tagatose 6-phosphate 1-phosphotransferase (EC 2.7.1.11), encoded by HFBJIN_05430 or HFBJIN_24675.
- ITP + D-Tagatose 6-phosphate -> H+ + IDP + D-Tagatose 1,6-biphosphate in the cytosol. ITP:D-Tagatose 6-phosphate 1-phosphotransferase (EC 2.7.1.11), encoded by HFBJIN_05430 or HFBJIN_24675.
- CTP + 6-O-phosphonato-beta-D-fructofuranose -> H+ + CDP + 1,6-di-O-phosphonato-beta-D-fructofuranose in the cytosol. CTP:D-fructose-6-phosphate 1-phosphotransferase (EC 2.7.1.11), encoded by HFBJIN_05430 or HFBJIN_24675.
- UTP + 6-O-phosphonato-beta-D-fructofuranose -> H+ + UDP + 1,6-di-O-phosphonato-beta-D-fructofuranose in the cytosol. UTP:D-fructose-6-phosphate 1-phosphotransferase (EC 2.7.1.11), encoded by HFBJIN_05430 or HFBJIN_24675.
- ITP + 6-O-phosphonato-beta-D-fructofuranose -> H+ + IDP + 1,6-di-O-phosphonato-beta-D-fructofuranose in the cytosol. ITP:D-fructose-6-phosphate 1-phosphotransferase (EC 2.7.1.11), encoded by HFBJIN_05430 or HFBJIN_24675.
- ATP + 6-O-phosphonato-beta-D-fructofuranose -> H+ + ADP + 1,6-di-O-phosphonato-beta-D-fructofuranose in the cytosol. ATP:D-fructose-6-phosphate 1-phosphotransferase (EC 2.7.1.11), encoded by HFBJIN_05430 or HFBJIN_24675.
- L-ribulose-5-phosphate <-> L-Xylulose 5-phosphate in the cytosol. Ribulose Phosphate 3 Epimerase (EC 5.1.3.1), encoded by HFBJIN_03000 or HFBJIN_06495.